One subsystem of Path2Models BMID000000141626, a genome-scale metabolic model of Halopiger xanaduensis (strain DSM 18323 / JCM 14033 / SH-6): 1 reaction and 5 genes.
The model assigns no subsystems; reactions are grouped by the KEGG pathway of their KEGG reaction, so a group may be only a fragment of its pathway. Arrows are two-way because the pipeline did not curate directions.

1. 4-fumarylacetoacetate fumarylhydrolase, EC 3.7.1.2
   H2O + 4-fumarylacetoacetate(2-) <=> H(+) + acetoacetate + fumarate(2-)  (intracellular)
   Genes: MetaCyc_GIXL_1535_MONOMER or MetaCyc_GIXL_1578_MONOMER or MetaCyc_GIXL_1715_MONOMER or MetaCyc_GIXL_3134_MONOMER or MetaCyc_GIXL_3163_MONOMER

Subsystem: Styrene degradation